One subsystem of SRR9219989.asm1 (Gibbons-Lab/2021_microbiome_course_data), a genome-scale metabolic model of an organism or community that the file does not name: 20 reactions and 47 genes.
The model file names no subsystems; reactions are grouped by the subsystem or pathway that their identifiers have in BiGG, VMH, KEGG or MetaCyc, so a group may be only a fragment of its pathway.

reaction | equation | compartment | EC | gene rule | PMID
AADb | Acetate + ATP <=> Acetyl-adenylate + Diphosphate | cytosol | - | k141_179_55 | -
AADa | Acetyl-adenylate + Coenzyme A <=> Acetyl-CoA + AMP | cytosol | - | k141_179_55 | -
Acetaldehyde dehydrogenase (acetylating) | Acetaldehyde + Coenzyme A + Nicotinamide adenine dinucleotide <=> Acetyl-CoA + H+ + Nicotinamide adenine dinucleotide - reduced | cytosol | 1.2.1.10 | k141_10_13 or k141_143_58 or k141_174_1 or k141_30_56 or k141_87_49 | -
Phosphotransacetylase | Acetyl-CoA + Phosphate <=> Acetyl phosphate + Coenzyme A | cytosol | 2.3.1.8 | k141_143_50 or k141_143_55 or k141_27_50 | -
Acetate kinase | Acetate + ATP <=> Acetyl phosphate + ADP | cytosol | 2.7.2.1, 2.7.2.15 | k141_192_233 or k141_221_47 or k141_27_49 | -
Succinyl-CoA:acetate CoA transferase | Acetate + Succinyl-CoA <=> Acetyl-CoA + Succinate | cytosol | 2.8.3.18 | k141_78_58 | -
2-alpha-Hydroxyethylthiamine diphosphate lipoamide | Hydroxy ethyl Thiamin diphosphate + Lipoamide <=> S-Acetyldihydrolipoamide + Thiamine diphosphate | cytosol | - | k141_4_24 | -
Acetyl-CoA synthetase | Acetate + ATP + Coenzyme A => Acetyl-CoA + AMP + Diphosphate | cytosol | 6.2.1.1 | k141_179_55 | -
Alcohol dehydrogenase (L-lactaldehyde) | L-Lactaldehyde + Nicotinamide adenine dinucleotide <=> H+ + Methylglyoxal + Nicotinamide adenine dinucleotide - reduced | cytosol | 1.1.1.21, 1.1.1.6, 1.1.1.78 | k141_45_76 or k141_87_54 | -
Aldose reductase (acetol) | Acetol cytosol + H+ + Nicotinamide adenine dinucleotide phosphate - reduced => (S)-Propane-1,2-diol + Nicotinamide adenine dinucleotide phosphate | cytosol | - | k141_10_11 or k141_30_55 | -
(S)-Malate:(acceptor) oxidoreductase | Flavin adenine dinucleotide oxidized + L-Malate => Flavin adenine dinucleotide reduced + Oxaloacetate | cytosol | 1.1.5.4 | k141_270_45 | -
Oxaloacetate decarboxylase | H+ + Oxaloacetate => CO2 + Pyruvate | cytosol | 1.1.1.38, 1.1.1.40, 4.1.1.3 | k141_143_50 or k141_192_234 | -
D-lactate dehydrogenase | D-Lactate + Nicotinamide adenine dinucleotide <=> H+ + Nicotinamide adenine dinucleotide - reduced + Pyruvate | cytosol | 1.1.1.28 | k141_112_6 or k141_192_87 or k141_261_4 or k141_64_36 | -
Pyruvate formate lyase | Coenzyme A + Pyruvate => Acetyl-CoA + Formate | cytosol | 2.3.1.54 | k141_10_10 or k141_38_9 or k141_59_6 or k141_66_89 or (k141_10_10 and k141_10_9) or (k141_221_46 and k141_59_7) or (k141_252_52 and k141_252_53) or (k141_252_53 and k141_66_89) or (k141_38_9 and k141_59_7) or (k141_59_6 and k141_59_7) or (k141_66_89 and k141_66_90) or (k141_38_9 and k141_59_6 and k141_59_7) | -
Pyruvate flavodoxin oxidoreductase | Coenzyme A + Flavodoxin (oxidized) - obsolete + H+ + Pyruvate => Acetyl-CoA + CO2 + Flavodoxin (reduced) - obsolete | cytosol | 1.2.7.-, 1.2.7.1 | (k141_29_102 and k141_78_36) or (k141_29_102 and k141_84_94) | -
D-Lactaldehyde NAD+ oxidoreductase (glutathione-formylating) | Reduced glutathione + D-Lactaldehyde + Nicotinamide adenine dinucleotide <=> H+ + (R)-S-Lactoylglutathione + Nicotinamide adenine dinucleotide - reduced | cytosol | - | k141_87_54 | -
L LACD | 2 Ferricytochrome c C42H52FeN8O6S2 + L-Lactate => 2 Ferrocytochrome c C42H53FeN8O6S2 + Pyruvate | cytosol | - | k141_85_73 | -
Sodium transport out via ABC system | ATP [cytosol] + H2O [cytosol] + Sodium [cytosol] => ADP [cytosol] + H+ [cytosol] + Sodium [extracellular space] + Phosphate [cytosol] | several | 3.6.3.15, 3.6.3.7 | k141_188_154 | -
Alcohol dehydrogenase  reverse rxn  acetaldehyde   ethanol | Acetaldehyde + H+ + Nicotinamide adenine dinucleotide - reduced <=> Ethanol + Nicotinamide adenine dinucleotide | cytosol | 1.1.1.1, 1.1.1.71 | k141_152_27 or k141_212_30 or k141_237_42 or k141_57_69 or k141_84_67 or k141_85_57 or k141_87_24 or k141_87_54 | -
Alcohol dehydrogenase (ethanol) | Ethanol + Nicotinamide adenine dinucleotide <=> Acetaldehyde + H+ + Nicotinamide adenine dinucleotide - reduced | cytosol | 1.1.1.1, 1.1.1.71 | k141_10_11 or k141_143_60 or k141_174_1 or k141_57_69 or k141_85_57 or k141_87_54 | -

Subsystem: Pyruvate metabolism